119602.565 (emmamglass/ProbioticsAndWomensHealth): Benzoate degradation
Organism: Streptococcus dysgalactiae subsp. equisimilis
5 reactions and 5 genes.
The model file names no subsystems; reactions are grouped by the subsystem or pathway that their identifiers have in BiGG, VMH, KEGG or MetaCyc, so a group may be only a fragment of its pathway.
Gene identifiers with a prefix, such as sda:GGS_1465, appear to be sequence matches in KEGG and can belong to other species.

1. 3-hydroxypimeloyl-CoA:NAD+ oxidoreductase (rxn03617_c), EC 1.1.1.259
   3-Hydroxypimelyl-CoA + NAD <=> 3-Ketopimelyl-CoA + NADH + H+  (cytosol)
   Genes: sda:GGS_1465

2. dicarboxylate 3oxoacyl-coa thiolase (c7:0) (rxn03866_c), EC 2.3.1.-
   CoA + 3-Ketopimelyl-CoA <=> Glutaryl-CoA + Acetyl-CoA  (cytosol)
   Genes: sdg:SDE12394_08335

3. Catechol:oxygen 2,3-oxidoreductase(decyclizing) (rxn00587_c), EC 1.13.11.2
   Catechol + O2 => 2-Hydroxymuconic semialdehyde + H+  (cytosol)
   Genes: too:C7K38_03785 or sdg:SDE12394_10455

4. 2,3-dihydroxybenzenesulfonate 2,3-dioxygenase (rxn07602_c), EC 1.13.11.2
   3-Sulfocatechol + H2O + O2 => 2 H+ + Sulfite + 2-Hydroxymuconate  (cytosol)
   Genes: too:C7K38_03785 or sdg:SDE12394_10455

5. 4-oxalocrotonate tautomerase (rxn02788_c), EC 5.3.2.-, 5.3.2.6
   2-Hydroxymuconate <=> 4-Oxalocrotonate  (cytosol)
   Genes: sds:SDEG_0898

Genes: sda:GGS_1465, sds:SDEG_0898, too:C7K38_03785, sdg:SDE12394_10455, sdg:SDE12394_08335